360107.7 (emmamglass/ProbioticsAndWomensHealth): Arginine and proline metabolism
Organism: Campylobacter hominis ATCC BAA-381
26 reactions and 22 genes.
The model file names no subsystems; reactions are grouped by the subsystem or pathway that their identifiers have in BiGG, VMH, KEGG or MetaCyc, so a group may be only a fragment of its pathway.
The model names genes by KEGG entries, such as cha:CHAB381_1083. These are probably homologs, not this organism's own genes.

1. D-Aspartate:2-oxoglutarate aminotransferase (rxn03426_c), EC 2.6.1.21
   4-Hydroxy-2-oxoglutarate + D-Aspartate ⇌ 4-Hydroxy-L-glutamate + Oxaloacetate  (cytosol)
   Genes: cha:CHAB381_1083

2. ARGDC (rxn35371_c), EC 4.1.1.19
   L-Arginine + H+ ⇌ Agmatine + CO2  (cytosol)
   Genes: cha:CHAB381_0926

3. AGMATINE-DEIMINASE-RXN (rxn30602_c), EC 3.5.3.12
   H2O + Agmatine → NH3 + N-Carbamoylputrescine  (cytosol)
   Genes: cha:CHAB381_0842

4. N-Carbamoylputrescine amidohydrolase (rxn00853_c), EC 3.5.1.53
   N-Carbamoylputrescine + H2O + 2 H+ → CO2 + NH3 + Putrescine  (cytosol)
   Genes: cha:CHAB381_1124

5. L-erythro-4-Hydroxyglutamate:2-oxoglutarate aminotransferase (rxn32253_c), EC 2.6.1.1, 2.6.1.23
   (2S,4R)-2-amino-4-hydroxypentanedioate + 2-Oxoglutarate ⇌ (2R)-2-hydroxy-4-oxopentanedioate + L-Glutamate  (cytosol)
   Genes: cha:CHAB381_0928

6. Amino-Acid N-Acetyltransferase (rxn33610_c), EC 2.3.1.1
   Acetyl-CoA + L-Glutamate → N-Acetyl-L-glutamate + CoA + H+  (cytosol)
   Genes: cha:CHAB381_0307 or cha:CHAB381_0772 or ade:Adeh_1022

7. ACETYLGLUTKIN-RXN (rxn30332_c), EC 2.7.2.8
   ATP + N-Acetyl-L-glutamate ⇌ ADP + n-acetylglutamyl-phosphate  (cytosol)
   Genes: cha:CHAB381_1022

8. N-Acetyl-G-Glutamyl-Phosphate Reductase, Irreversible, Mitochondrial (rxn30339_c), EC 1.2.1.38
   n-acetylglutamyl-phosphate + NADPH + H+ ⇌ 2-Acetamido-5-oxopentanoate + NADP + Phosphate  (cytosol)
   Genes: cha:CHAB381_1309

9. 2-N-acetyl-L-ornithine:2-oxoglutarate 5-aminotransferase (rxn30089_c), EC 2.6.1.11
   N-Acetylornithine + 2-Oxoglutarate ⇌ L-Glutamate + 2-Acetamido-5-oxopentanoate  (cytosol)
   Genes: cha:CHAB381_0717

10. ATP-L-glutamate 5-phosphotransferase (rxn38123_c), EC 2.7.2.11
   ATP + L-Glutamate ⇌ ADP + L-Glutamyl 5-phosphate  (cytosol)
   Genes: cha:CHAB381_0677

11. Glutamate-5-Semialdehyde Dehydrogenase, Glyoxysome (rxn34567_c), EC 1.2.1.41
   L-Glutamyl 5-phosphate + NADPH + H+ → L-Glutamate5-semialdehyde + NADP + Phosphate  (cytosol)
   Genes: cha:CHAB381_1319

12. 2-N-acetyl-L-ornithine:L-glutamate N-acetyltransferase (rxn38121_c), EC 2.3.1.35
   L-Glutamate + N-Acetylornithine ⇌ Ornithine + N-Acetyl-L-glutamate  (cytosol)
   Genes: cha:CHAB381_0772

13. Ornithine Decarboxylase (rxn31977_c), EC 4.1.1.17
   Ornithine + H+ → Putrescine + CO2  (cytosol)
   Genes: nsh:GXM_10276

14. L-Ornithine Ammonia-Lyase (Cyclizing; L-Proline-Forming) (rxn00471_c), EC 4.3.1.12
   Ornithine → L-Proline + NH3  (cytosol)
   Genes: lib:E4T55_13080

15. 1-pyrroline-5-carboxylate reductase (rxn38909_c), EC 1.5.1.2
   NADP + L-Proline ⇌ 1-Pyrroline-5-carboxylate + NADPH + 2 H+  (cytosol)
   Genes: cha:CHAB381_0551

16. 1-pyrroline-5-carboxylate reductase (rxn38910_c), EC 1.5.1.2
   NAD + L-Proline ⇌ NADH + 2 H+ + 1-Pyrroline-5-carboxylate  (cytosol)
   Genes: cha:CHAB381_0551

17. Proline Racemase (rxn00933_c), EC 5.1.1.4
   L-Proline → D-Proline  (cytosol)
   Genes: hdi:HDIA_0807

18. Carbamoyl-phosphate:L-ornithine carbamoyltransferase (rxn28051_c), EC 2.1.3.3
   Ornithine + Carbamoylphosphate → Phosphate + H+ + Citrulline  (cytosol)
   Genes: rgn:RGna_12855 or cha:CHAB381_1697

19. N4-Acetylaminobutanal:NAD+ oxidoreductase (rxn33696_c), EC 1.2.1.3
   N4-Acetylaminobutanal + H2O + NAD ⇌ 4-Acetamidobutanoate + NADH + 2 H+  (cytosol)
   Genes: cha:CHAB381_1759

20. 4-Aminobutyraldehyde:NAD+ oxidoreductase (rxn33132_c), EC 1.2.1.3
   4-Aminobutanal + H2O + NADP ⇌ GABA + NADPH + 2 H+  (cytosol)
   Genes: cha:CHAB381_1759

21. 1-pyrroline dehydrogenase (rxn30209_c), EC 1.2.1.-, 1.2.1.19, 1.2.1.3
   H2O + NAD + 4-Aminobutanal ⇌ NADH + 2 H+ + GABA  (cytosol)
   Genes: cha:CHAB381_1759

22. 4-Guanidinobutanamide amidohydrolase (rxn38142_c), EC 3.5.1.4
   4-Guanidinobutanamide + H2O → 4-Guanidinobutanoate + NH3  (cytosol)
   Genes: lagg:B0E33_10030

23. carboxyspermidine carboxy-lyase (spermidine-forming) (rxn15949_c), EC 4.1.1.-, 4.1.1.96
   (2S)-2-amino-5-[(3-aminopropyl)amino]pentanoate + H+ → Spermidine + CO2  (cytosol)
   Genes: cha:CHAB381_0118

24. carboxynorspermidine carboxy-lyase (norspermidine-forming) (rxn15950_c), EC 4.1.1.-, 4.1.1.96
   (2S)-2-amino-4-[(3-aminopropyl)amino]butanoate + H+ → Bis(3-aminopropyl)amine + CO2  (cytosol)
   Genes: cha:CHAB381_0118

25. HPROa (rxn30397_c), EC 1.5.1.2
   trans-4-Hydroxy-L-proline + NAD ⇌ 3-Hydroxy-L-1-pyrroline-5-carboxylate + NADH + 2 H+  (cytosol)
   Genes: cha:CHAB381_0551

26. L-hydroxyproline dehydrogenase (NADP) (rxn30398_c), EC 1.5.1.2
   NADP + trans-4-Hydroxy-L-proline ⇌ NADPH + 2 H+ + 3-Hydroxy-L-1-pyrroline-5-carboxylate  (cytosol)
   Genes: cha:CHAB381_0551